Isoleucine Biosynthesis (SMP0403697)

Organism: Escherichia coli str. K-12 substr. DH10B
Category: Metabolite Pathway / Metabolic
Propagated by homology from SMP0000838

Description:
Isoleucine biosynthesis begins with L-threonine from the threonine biosynthesis pathway. L-threonine interacts with threonine dehydratase biosynthetic releasing water, a hydrogen ion and (2Z)-2-aminobut-2-enoate. The latter is isomerized into a 2-iminobutanoate which interacts with water and a hydrogen ion spontaneously, resulting in the release of ammonium and 2-ketobutyric acid. 2-ketobutyric acid reacts with pyruvic acid and hydrogen ions through an acetohydroxybutanoate synthase / acetolactate synthase 2 resulting in carbon dioxide and (S)-2-Aceto-2-hydroxybutanoic acid. (S)-2-Aceto-2-hydroxybutanoic acid is reduced by an NADPH driven acetohydroxy acid isomeroreductase releasing NADP and acetohydroxy acid isomeroreductase. The latter compound is dehydrated by a dihydroxy acid dehydratase resulting in 3-methyl-2-oxovaleric acid. This compound reacts in a reversible reaction with L-glutamic acid through a Branched-chain-amino-acid aminotransferase resulting in oxoglutaric acid and L-isoleucine. L-isoleucine can also be transported into the cytoplasm through two different methods: a branched chain amino acid ABC transporter or a branched chain amino acid transporter BrnQy.

References:
PMID 2473940, PMID 3315862, PMID 3550695, PMID 3897211, PMID 1569580, PMID 2989782, PMID 2989781, PMID 7686882, PMID 6308579, PMID 1630901, PMID 9278503, PMID 3003115, PMID 1379743, PMID 7771772, PMID 392469